# De Novo Triacylglycerol Biosynthesis TG(22:1(13Z)/18:3(6Z,9Z,12Z)/18:2(9Z,12Z)) (PW138647)

Organism: Mus musculus
Category: Metabolic
Propagated by homology from PW024500

## Reactions among these elements
1. Dihydroxyacetone phosphate + NADH => Glycerol 3-phosphate + NAD; enzyme: Glycerol-3-phosphate dehydrogenase [NAD(+)], cytoplasmic (Gpd1)
2. Erucoyl-CoA + Glycerol 3-phosphate => Coenzyme A + LysoPA(22:1(13Z)/0:0); enzyme: Glycerol-3-phosphate acyltransferase (Gpam)
3. LysoPA(22:1(13Z)/0:0) + γ-Linolenoyl-CoA => Coenzyme A + PA(22:1(13Z)/18:3(6Z,9Z,12Z)); enzyme: 1-Acyl-sn-glycerol-3-phosphate acyltransferase
4. PA(22:1(13Z)/18:3(6Z,9Z,12Z)) + Water => DG(22:1(13Z)/18:3(6Z,9Z,12Z)/0:0) + Phosphate; enzyme: Phosphatidate phosphatase
5. DG(22:1(13Z)/18:3(6Z,9Z,12Z)/0:0) + Linoleoyl-CoA => TG(22:1(13Z)/18:3(6Z,9Z,12Z)/18:2(9Z,12Z)) + Coenzyme A; enzyme: Diacylglycerol O-acyltransferase

## Proteins
Glycerol-3-phosphate dehydrogenase [NAD(+)], cytoplasmic (Gpd1, P13707); Glycerol-3-phosphate dehydrogenase [NAD(+)], cytoplasmic (Gpd1, Q5DTS5); Glycerol-3-phosphate acyltransferase; 1-acyl-sn-glycerol-3-phosphate acyltransferase

## Genes in the diagram
Gpam, Agpat1, Lpin1, Dgat1

## Metabolites
Coenzyme A; DG(22:1(13Z)/18:3(6Z,9Z,12Z)/0:0); Dihydroxyacetone phosphate; Erucoyl-CoA; Glycerol 3-phosphate; Hydrogen Ion; Linoleoyl-CoA; LysoPA(22:1(13Z)/0:0); NAD; NADH; PA(22:1(13Z)/18:3(6Z,9Z,12Z)); Phosphate; TG(22:1(13Z)/18:3(6Z,9Z,12Z)/18:2(9Z,12Z)); Water; γ-Linolenoyl-CoA

## Summary
A triglyceride (TG, triacylglycerol, TAG, or triacylglyceride) is an ester derived from glycerol and three fatty acids. Triglycerides are the main constituents of body fat in humans and other animals, as well as vegetable fat. They are also present in the blood to enable the bidirectional transference of adipose fat and blood glucose from the liver, and are a major component of human skin oils. (Wikipedia) De novo biosynthesis of triglycerides is also known as the phosphatidic acid pathway, and it is mainly associated with the liver and adipose tissue. All membrane-localized enzymes are coloured dark green in the image. First, dihydroxyacetone phosphate (or glycerone phosphate) from glycolysis is used by the cytosolic enzyme glycerol-3-phosphate dehydrogenase [NAD(+)] to synthesize sn-glycerol 3-phosphate. Second, the mitochondrial outer membrane enzyme glycerol-3-phosphate acyltransferase esterifies an acyl-group to the sn-1 position of sn-glycerol 3-phosphate to form 1-acyl-sn-glycerol 3-phosphate (lysophosphatidic acid or LPA). The next three steps are localized to the endoplasmic reticulum membrane. The enzyme 1-acyl-sn-glycerol-3-phosphate acyltransferase converts LPA into phosphatidic acid (1,2-diacyl-sn-glycerol 3-phosphate) by esterifying an acyl-group to the sn-2 position of the glycerol backbone. Next, magnesium-dependent phosphatidate phosphatase catalyzes the conversion of phosphatidic acid into diacylglycerol. Last, the enzyme diacylglycerol O-acyltransferase synthesizes triacylglycerol from diacylglycerol and a fatty acyl-CoA.